Generated by homology with MetaCyc database (JunGeng/Microbiota-D3): 5-aminoimidazole ribonucleotide biosynthesis I
Organism: an organism or community that the file does not name
4 reactions and 4 genes.

1. phosphoribosylaminemdashglycine ligase;phosphoribosylglycinamidine synthetase;phosphoribosylglycinamide ligase (GLYRIBONUCSYN-RXN), EC 6.3.4.13
   5-phospho-beta-D-ribosylamine + ATP + glycine → N1-(5-phospho-beta-D-ribosyl)glycinamide + ADP + H+ + phosphate  (system)
   Genes: WP_012741989.1 or WP_012741990.1

2. phosphoribosylglycinamide formyltransferase (GART-RXN), EC 2.1.2.2
   N1-(5-phospho-beta-D-ribosyl)glycinamide + FORMYL-THF-GLU-N ⇌ N2-formyl-N1-(5-phospho-beta-D-ribosyl)glycinamide + H+ + H4PteGlun  (system)
   Genes: WP_012741989.1

3. phosphoribosylformylglycinamidine cyclo-ligase;phosphoribosylformylglycinamide cyclo-ligase;phosphoribosylaminoimidazole synthetase (AIRS-RXN), EC 6.3.3.1
   2-(formamido)-N1-(5-phospho-beta-D-ribosyl)acetamidine + ATP → 5-amino-1-(5-phospho-beta-D-ribosyl)imidazole + ADP + H+ + phosphate  (system)
   Genes: WP_012741988.1 or WP_012741989.1

4. amidophosphoribosyltransferase;phosphoribosylpyrophosphate amidotransferase (PRPPAMIDOTRANS-RXN), EC 2.4.2.14
   5-phospho-beta-D-ribosylamine + L-glutamate + diphosphate ⇌ L-glutamine + 5-phospho-alpha-D-ribose 1-diphosphate + H2O  (system)
   Genes: WP_012742380.1

Genes: WP_012741989.1, WP_012741990.1, WP_012741988.1, WP_012742380.1